Cardiolipin Biosynthesis CL(i-13:0/16:0/21:0/25:0) (SMP0686707)

Organism: Rattus norvegicus
Category: Metabolite Pathway / Metabolic
Propagated by homology from SMP0235488

Description
Cardiolipin (CL) is an important component of the inner mitochondrial membrane where it constitutes about 20% of the total lipid composition. It is essential for the optimal function of numerous enzymes that are involved in mitochondrial energy metabolism (Wikipedia). Cardiolipin biosynthesis occurs mainly in the mitochondria, but there also exists an alternative synthesis route for CDP-diacylglycerol that takes place in the endoplasmic reticulum. This second route may supplement this pathway. All membrane-localized enzymes are coloured dark green in the image. First, dihydroxyacetone phosphate (or glycerone phosphate) from glycolysis is used by the cytosolic enzyme glycerol-3-phosphate dehydrogenase [NAD(+)] to synthesize sn-glycerol 3-phosphate. Second, the mitochondrial outer membrane enzyme glycerol-3-phosphate acyltransferase esterifies an acyl-group to the sn-1 position of sn-glycerol 3-phosphate to form 1-acyl-sn-glycerol 3-phosphate (lysophosphatidic acid or LPA). Third, the enzyme 1-acyl-sn-glycerol-3-phosphate acyltransferase converts LPA into phosphatidic acid (PA or 1,2-diacyl-sn-glycerol 3-phosphate) by esterifying an acyl-group to the sn-2 position of the glycerol backbone. PA is then transferred to the inner mitochondrial membrane to continue cardiolipin synthesis. Fourth, magnesium-dependent phosphatidate cytidylyltransferase catalyzes the conversion of PA into CDP-diacylglycerol. Fifth, CDP-diacylglycerol--glycerol-3-phosphate 3-phosphatidyltransferase synthesizes phosphatidylglycerophosphate (PGP). Sixth, phosphatidylglycerophosphatase and protein-tyrosine phosphatase dephosphorylates PGP to form phosphatidylglycerol (PG). Last, cardiolipin synthase catalyzes the synthesis of cardiolipin by transferring a phosphatidyl group from a second CDP-diacylglycerol to PG. It requires a divalent metal cation cofactor.

References
PMID 15057822, PMID 22673903, PMID 15489334, PMID 15632090